Cell wall biosynthesis in Bacillus cereus VD196
Subsystem of AGORA2 Bacillus cereus VD196, a genome-scale metabolic model of Bacillus cereus VD196, version 2.01. It holds 80 reactions and 64 genes.

- dTDP-4-amino-4,6-dideoxy-D-galactose ⇌ dTDP-3-oxo-4,6-dideoxy-D-glucose + Ammonium in the cytosol. dTDP-4-amino-4,6-dideoxy-D-glucose ammonia-lyase(dTDP-3-oxo-4,6-dideoxy-D-glucose-forming), encoded by IKE_RS19700.
- CMP + 2 H+ + Plasmenylethanolamine ⇌ 1-Alkenyl-2-acylglycerol + CDP-ethanolamine(1-) in the cytosol. R07384, encoded by IKE_RS14985 or WP_000893060.1.
- H2O + Plasmenylethanolamine ⇌ 1-Alkenyl-2-acylglycerol + O-phosphonatoethanaminium(1-) in the cytosol. Plasmenylethanolamine ethanolamine phosphohydrolase, encoded by WP_000730997.1.
- N-Acetyl-beta-D-mannosaminyl-1,4-N-acetyl-D- glucosaminyldiphosphoundecaprenol + 45 CDPglycerol ⇌ 45 CMP + 45 H+ + Prenol-45n teichoic acid in the cytosol. CDP-glycerol polyglycerophosphate glycerophosphotransferase, no gene assigned.
- 45 D-alanine + 45 ATP + Prenol-45n teichoic acid → 45 AMP + 45 H2O + 45 Diphosphate + Prenol-45n teichoic acid-alanine substituted in the cytosol. D-alanine-polyphosphoribitol ligase, encoded by (IKE_RS01750 or IKE_RS32005) and IKE_RS01745 and (WP_000807310.1 or IKE_RS01740) and (IKE_RS09085 or IKE_RS01735).
- Peptidoglycan polymer (n-1 subunits) + Prenol-45n teichoic acid-alanine substituted ⇌ glycerol teichoic acid (n=45), linked, D-ala substituted + Undecaprenyl phosphate in the cytosol. Teichoic acid D-alanine substituted export, no gene assigned.
- UDP-N-acetyl-alpha-D-glucosamine(2-) + Undecaprenyl phosphate → UMP + Undecaprenyl diphospho N-acetyl-glucosamine in the cytosol. UDP-N-acetylglucosamine:undecaprenylphosphate N-acetylglucosamine -1-phosphate transferase (EC 2.7.8.33), encoded by IKE_RS21950.
- H2O + 30 UDP-N-acetyl-D-galactosamine(2-) + 30 UDPglucose ⇌ minor teichoic acid (acetylgalactosamine glucose phosphate, n=30) + 30 UDP + 30 UMP in the cytosol. Minor teichoic acid synthesis (n=30), no gene assigned.
- 45 UDP-N-acetyl-D-galactosamine(2-) + 45 UDP-D-glucuronate ⇌ 45 H+ + teichuronic acid (GlcA + GalNac, 45 repeating unit) + 45 UDP + 45 UMP in the cytosol. teichuronic acid n=45 unlinked GalNAc-GlcA repeated, encoded by IKE_RS02880 and IKE_RS02875 and unknown genes.
- UDP-N-acetylmuramoyl-L-alanyl-gamma-D-glutamyl-L-lysyl-D-alanyl-D-alanine + Undecaprenyl phosphate → Undecaprenyl-diphospho-N-acetylmuramoyl-L-alanyl-gamma-D-glutamyl-L-lysyl-D-alanyl-D-alanine + UMP in the cytosol. phospho-N-acetylmuramoyl-pentapeptide-transferase (gamma-glutamate) (EC 2.7.8.13), encoded by WP_000893060.1 or IKE_RS14985.
- Undecaprenyl-diphospho-N-acetylmuramoyl-L-alanyl-gamma-D-glutamyl-L-lysyl-D-alanyl-D-alanine + UDP-N-acetyl-alpha-D-glucosamine(2-) → H+ + Undecaprenyl-diphospho-N-acetylmuramoyl-(N-acetylglucosamine)-L-alanyl-gamma-D-glutamyl-L-lysyl-D-alanyl-D-alanine + UDP in the cytosol. UDP-N-acetylglucosamine-N-acetylmuramyl-(pentapeptide)pyrophosphoryl-undecaprenol N-acetylglucosamine transferase (EC 2.4.1.227), encoded by IKE_RS24620 or WP_000047561.1 or IKE_RS14145 or IKE_RS14970 or WP_016125798.1 or WP_011110342.1.
- ATP + Ammonium + Undecaprenyl-diphospho-N-acetylmuramoyl-(N-acetylglucosamine)-L-alanyl-gamma-D-glutamyl-L-lysyl-D-alanyl-D-alanine → ADP + H+ + phosphate + Undecaprenyl-diphospho-N-acetylmuramoyl-(N-acetylglucosamine)-L-alanyl-D-isoglutaminyl-L-lysyl-D-alanyl-D-alanine in the cytosol. glutamine synthetase (uaaGgla) (EC 6.3.1.2), encoded by IKE_RS13915.
- Undecaprenyl phosphate + UDP-N-acetylmuramoyl-L-alanyl-D-glutamyl-meso-2,6-diaminopimeloyl-D-alanyl-D-alanine → Undecaprenyl-diphospho-N-acetylmuramoyl-L-alanyl-D-glutamyl-meso-2,6-diaminopimeloyl-D-alanyl-D-alanine + UMP in the cytosol. phospho-N-acetylmuramoyl-pentapeptide-transferase (meso-2,6-diaminopimelate) (EC 2.7.8.13), encoded by IKE_RS14985 or WP_000893060.1.
- UDP-N-acetyl-alpha-D-glucosamine(2-) + Undecaprenyl-diphospho-N-acetylmuramoyl-L-alanyl-D-glutamyl-meso-2,6-diaminopimeloyl-D-alanyl-D-alanine → H+ + Undecaprenyl-diphospho-N-acetylmuramoyl-(N-acetylglucosamine)-L-ala-D-glu-meso-2,6-diaminopimeloyl-D-ala-D-ala + UDP in the cytosol. UDP-N-acetylglucosamine-N-acetylmuramyl-(pentapeptide)pyrophosphoryl-undecaprenol N-acetylglucosamine transferase (EC 2.4.1.227), encoded by WP_000047561.1 or IKE_RS24620 or IKE_RS14145 or WP_016125798.1 or WP_011110342.1 or IKE_RS14970.
- ATP + Ammonium + Undecaprenyl-diphospho-N-acetylmuramoyl-(N-acetylglucosamine)-L-ala-D-glu-meso-2,6-diaminopimeloyl-D-ala-D-ala → ADP + H+ + phosphate + Undecaprenyl-diphospho-N-acetylmuramoyl-(N-acetylglucosamine)-L-alanyl-D-glutaminyl-meso-2,6-diaminopimeloyl-D-alanyl-D-alanine in the cytosol. glutamine synthetase (uaagmda) (EC 6.3.1.2), encoded by IKE_RS13915.
- Peptidoglycan polymer (n-1 subunits) + H+ + Undecaprenyl-diphospho-N-acetylmuramoyl-(N-acetylglucosamine)-L-ala-D-glu-meso-2,6-diaminopimeloyl-D-ala-D-ala → Peptidoglycan polymer (n subunits) + CO2 + Undecaprenyl diphosphate in the cytosol. Peptidoglycan subunit synthesis, encoded by IKE_RS02660 or IKE_RS22855 or IKE_RS06310 or IKE_RS02175 or IKE_RS00290.
- H2O + Undecaprenyl diphosphate → H+ + phosphate + Undecaprenyl phosphate in the cytosol. undecaprenyl-diphosphatase (EC 3.6.1.27), encoded by IKE_RS01810 or WP_001104304.1 or WP_016124311.1 or WP_001279957.1 or IKE_RS08410 or IKE_RS18475 or WP_001110124.1 or IKE_RS16345.
- Peptidoglycan polymer (n-1 subunits) + Prenol-45n teichoic acid-glucose substituted ⇌ glycerol teichoic acid (n=45), linked, glucose substituted + Undecaprenyl phosphate in the cytosol. Teichoic acid glucose substituted export, no gene assigned.
- Peptidoglycan polymer (n-1 subunits) + Prenol-45n teichoic acid ⇌ glycerol teichoic acid (n=45), linked, unsubstituted + Undecaprenyl phosphate in the cytosol. Teichoic acid unsubstituted export, no gene assigned.
- Prenol-45n teichoic acid + 45 UDPglucose ⇌ 45 H+ + Prenol-45n teichoic acid-glucose substituted + 45 UDP in the cytosol. Polyglycerol-phosphate alpha-glucosyltransferase, encoded by IKE_RS23080.
- Ethanolamine → Acetaldehyde + Ammonium in the cytosol. Ethanolamine ammonia-lyase (EC 4.3.1.7), encoded by IKE_RS16440 or WP_000625682.1.
- Acetyl-CoA + D-Glucosamine 1-phosphate → N-Acetyl-D-glucosamine 1-phosphate + CoA + H+ in the cytosol. glucosamine-1-phosphate N-acetyltransferase (EC 2.3.1.157), encoded by 1053243.3.6422_5_4.peg.
- ATP + Ammonium + Undecaprenyl-diphospho-N-acetylmuramoyl-(N-acetylglucosamine)-L-alanyl-D-glutamyl-L-lysyl-D-alanyl-D-alanine → ADP + H+ + phosphate + Undecaprenyl-diphospho-N-acetylmuramoyl-(N-acetylglucosamine)-L-alanyl-D-glutaminyl-L-lysyl-D-alanyl-D-alanine in the cytosol. glutamine synthetase (uaaAgld) (EC 6.3.1.2), encoded by IKE_RS13915.
- Glycerol 3-phosphate + fa6coa,Iso-C16:0 CoA Isohexadecanoyl-CoA ⇌ 1-hexadecanoyl-sn-glycerol 3-phosphate + CoA in the cytosol. Hexadecanoyl(palmitoyl)-glycerol-3-phosphate O-acyltransferase, encoded by (WP_000258974.1 or WP_016124560.1 or WP_033693691.1) or (IKE_RS13400 and IKE_RS14675).
- 1,2-Diisoheptadecanoyl-sn-glycerol + UDPglucose ⇌ H+ + Monoglucosyl-1,2 diisoheptadecanoylglycerol + UDP in the cytosol. isoheptadecanoyl-UDP-glucosyltransferase (monoglucosyl), encoded by IKE_RS17270.
- Monoglucosyl-1,2 diisoheptadecanoylglycerol + UDPglucose ⇌ Diglucosyl-1,2 diisoheptadecanoylglycerol + H+ + UDP in the cytosol. isoheptadecanoyl-UDP-glucosyltransferase (diglucosyl), encoded by IKE_RS17270.
- 24 CDPglycerol + Diglucosyl-1,2 diisoheptadecanoylglycerol ⇌ 24 CMP + 24 H+ + Isoheptadecanoyllipoteichoic acid (n=24), linked, unsubstituted in the cytosol. isoheptadecanoyl-lipoteichoic acid synthesis (n=24), linked, unsubstituted (EC 2.7.8.12), no gene assigned.
- Isoheptadecanoyllipoteichoic acid (n=24), linked, unsubstituted + 24 UDPglucose ⇌ 24 H+ + Isoheptadecanoyllipoteichoic acid (n=24), linked, glucose substituted + 24 UDP in the cytosol. Isoheptadecanoyl-lipoteichoic acid synthesis n=24 linked glucose substituted, encoded by IKE_RS23080.
- 24 D-alanine + 24 ATP + Isoheptadecanoyllipoteichoic acid (n=24), linked, unsubstituted → 24 AMP + 24 H2O + Isoheptadecanoyllipoteichoic acid (n=24), linked, D-alanine substituted + 24 Diphosphate in the cytosol. Isoheptadecanoyl-lipoteichoic acid synthesis n=24 unlinked D-alanine substituted, encoded by IKE_RS09085 or IKE_RS01735.
- Isoheptadecanoyllipoteichoic acid (n=24), linked, unsubstituted + 24 UDP-N-acetyl-alpha-D-glucosamine(2-) ⇌ 24 H+ + Isoheptadecanoyllipoteichoic acid (n=24), linked, N-acetyl-D-glucosamine + 24 UDP in the cytosol. isoheptadecanoyl-lipoteichoic acid synthesis (n=24), linked, N-acetylglucosamine substituted (EC 2.7.8.-), encoded by IKE_RS21950.
- 1,2-Diisopentadecanoyl-sn-glycerol + UDPglucose ⇌ H+ + Monoglucosyl-1,2 diisopentadecanoylglycerol + UDP in the cytosol. isopentadecanoyl-UDP-glucosyltransferase (monoglucosyl), encoded by IKE_RS17270.
- Monoglucosyl-1,2 diisopentadecanoylglycerol + UDPglucose ⇌ Diglucosyl-1,2 diisopentadecanoylglycerol + H+ + UDP in the cytosol. isopentadecanoyl-UDP-glucosyltransferase (diglucosyl), encoded by IKE_RS17270.
- 1,2-Diisotetradecanoyl-sn-glycerol + UDPglucose ⇌ H+ + Monoglucosyl-1,2 diisotetradecanoylglycerol + UDP in the cytosol. isotetradecanoyl-UDP-glucosyltransferase (monoglucosyl), encoded by IKE_RS17270.
- Monoglucosyl-1,2 diisotetradecanoylglycerol + UDPglucose ⇌ Diglucosyl-1,2 diisotetradecanoylglycerol + H+ + UDP in the cytosol. isotetradecanoyl-UDP-glucosyltransferase (diglucosyl), encoded by IKE_RS17270.
- 1,2-Diisohexadecanoyl-sn-glycerol + UDPglucose ⇌ H+ + Monoglucosyl-1,2 diisohexadecanoylglycerol + UDP in the cytosol. isohexadecanoyl-UDP-glucosyltransferase (monoglucosyl), encoded by IKE_RS17270.
- Monoglucosyl-1,2 diisohexadecanoylglycerol + UDPglucose ⇌ Diglucosyl-1,2 diisohexadecanoylglycerol + H+ + UDP in the cytosol. isohexadecanoyl-UDP-glucosyltransferase (diglucosyl), encoded by IKE_RS17270.
- 1,2-Diacyl-sn-glycerol (ditetradecanoyl, n-C14:0) + UDPglucose ⇌ H+ + Monoglucosyl-1,2 dimyristoylglycerol + UDP in the cytosol. Myristoyl-UDP-glucosyltransferase monoglucosyl, encoded by IKE_RS17270.
- Monoglucosyl-1,2 dimyristoylglycerol + UDPglucose ⇌ Diglucosyl-1,2 dimyristoylglycerol + H+ + UDP in the cytosol. Myristoyl-UDP-glucosyltransferase diglucosyl, encoded by IKE_RS17270.
- D-Glucosamine 1-phosphate ⇌ D-Glucosamine 6-phosphate in the cytosol. phosphoglucosamine mutase (EC 5.4.2.10), encoded by 1053243.3.6147_3.peg.
- 1,2-Diacyl-sn-glycerol (dihexadecanoyl, n-C16:0) + UDPglucose ⇌ H+ + Monoglucosyl-1,2 dipalmitoylglycerol + UDP in the cytosol. Palmitoyl-UDP-glucosyltransferase monoglucosyl, encoded by IKE_RS17270.
- Monoglucosyl-1,2 dipalmitoylglycerol + UDPglucose ⇌ Diglucosyl-1,2 dipalmitoylglycerol + H+ + UDP in the cytosol. Palmitoyl-UDP-glucosyltransferase diglucosyl, encoded by IKE_RS17270.
- Glycerol 3-phosphate + Stearoyl-CoA (n-C18:0CoA) → 1-octadecanoyl-sn-glycerol 3-phosphate + CoA in the cytosol. Stearoyl-glycerol-3-phosphate O-acyltransferase, encoded by (WP_033693691.1 or WP_016124560.1 or WP_000258974.1) or (IKE_RS13400 and IKE_RS14675).
- 1,2-Diacyl-sn-glycerol (dioctadecanoyl, n-C18:0) + UDPglucose → H+ + Monoglucosyl-1,2 distearoylglycerol + UDP in the cytosol. Stearoyl-UDP-glucosyltransferase monoglucosyl, encoded by IKE_RS17270.
- Monoglucosyl-1,2 distearoylglycerol + UDPglucose → Diglucosyl-1,2 distearoylglycerol + H+ + UDP in the cytosol. Stearoyl-UDP-glucosyltransferase diglucosyl, encoded by IKE_RS17270.
- 24 CDPglycerol + Diglucosyl-1,2 distearoylglycerol ⇌ 24 CMP + 24 H+ + Stearoyllipoteichoic acid (n=24), linked, unsubstituted in the cytosol. stearoyl-lipoteichoic acid synthesis (n=24), linked, unsubstituted (EC 2.7.8.12), no gene assigned.
- Stearoyllipoteichoic acid (n=24), linked, unsubstituted + 24 UDPglucose ⇌ 24 H+ + Stearoyllipoteichoic acid (n=24), linked, glucose substituted + 24 UDP in the cytosol. Stearoyl-lipoteichoic acsd synthesis n=24 linked glucose substituted, encoded by IKE_RS23080.
- 24 D-alanine + 24 ATP + Stearoyllipoteichoic acid (n=24), linked, unsubstituted → 24 AMP + 24 H2O + 24 Diphosphate + Stearoyllipoteichoic acid (n=24), linked, D-alanine substituted in the cytosol. Stearoyl-lipoteichoic acid synthesis n=24 unlinked D-alanine substituted, encoded by IKE_RS09085 or IKE_RS01735.
- Stearoyllipoteichoic acid (n=24), linked, unsubstituted + 24 UDP-N-acetyl-alpha-D-glucosamine(2-) ⇌ 24 H+ + Stearoyllipoteichoic acid (n=24), linked, N-acetyl-D-glucosamine + 24 UDP in the cytosol. stearoyl-lipoteichoic acid synthesis (n=24), linked, N-acetylglucosamine substituted (EC 2.7.8.-), encoded by IKE_RS21950.
- Glycerol 3-phosphate + Tetradecanoyl-CoA (n-C14:0CoA) ⇌ 1-tetradecanoyl-sn-glycerol 3-phosphate + CoA in the cytosol. Tetradecanoyl-CoA(myristoyl)-glycerol-3-phosphate O-acyltransferase, encoded by (WP_016124560.1 or WP_000258974.1 or WP_033693691.1) or (IKE_RS14675 and IKE_RS13400).
- dTDP-4-dehydro-6-deoxy-alpha-D-glucose(2-) → dTDP-4-dehydro-6-deoxy-L-mannose(2-) in the cytosol. DTDP-4-Dehydrorhamnose 3, 5-Epimerase (EC 5.1.3.13), encoded by WP_000869415.1 or WP_016125733.1 or IKE_RS01015 or IKE_RS22330.
- 24 CDPglycerol + Diglucosyl-1,2 dianteisoheptadecanoylglycerol ⇌ Anteisoheptadecanoyllipoteichoic acid (n=24), linked, unsubstituted + 24 CMP + 24 H+ in the cytosol. anteisoheptadecanoyl-lipoteichoic acid synthesis (n=24), linked, unsubstituted (EC 2.7.8.12), no gene assigned.
- Anteisoheptadecanoyllipoteichoic acid (n=24), linked, unsubstituted + 24 UDPglucose ⇌ Anteisoheptadecanoyllipoteichoic acid (n=24), linked, glucose substituted + 24 H+ + 24 UDP in the cytosol. Anteisoheptadecanoyl-lipoteichoic acid synthesis n=24 linked glucose substituted, encoded by IKE_RS23080.
- Anteisoheptadecanoyllipoteichoic acid (n=24), linked, unsubstituted + 24 D-alanine + 24 ATP → Anteisoheptadecanoyllipoteichoic acid (n=24), linked, D-alanine substituted + 24 AMP + 24 H2O + 24 Diphosphate in the cytosol. Anteisoheptadecanoyl-lipoteichoic acid synthesis n=24 unlinked D-alanine substituted, encoded by IKE_RS09085 or IKE_RS01735.
- Anteisoheptadecanoyllipoteichoic acid (n=24), linked, unsubstituted + 24 UDP-N-acetyl-alpha-D-glucosamine(2-) ⇌ Anteisoheptadecanoyllipoteichoic acid (n=24), linked, N-acetyl-D-glucosamine + 24 H+ + 24 UDP in the cytosol. anteisoheptadecanoyl-lipoteichoic acid synthesis (n=24), linked, N-acetylglucosamine substituted (EC 2.7.8.-), encoded by IKE_RS21950.
- Myristoyllipoteichoic acid (n=24), linked, unsubstituted + 24 UDPglucose ⇌ 24 H+ + Myristoyllipoteichoic acid (n=24), linked, glucose substituted + 24 UDP in the cytosol. Myristoyl-lipoteichoic acid synthesis n=24 linked glucose substituted, encoded by IKE_RS23080.
- Palmitoyllipoteichoic acid (n=24), linked, unsubstituted + 24 UDPglucose ⇌ 24 H+ + Palmitoyllipoteichoic acid (n=24), linked, glucose substituted + 24 UDP in the cytosol. Palmitoyl-lipoteichoic acid synthesis n=24 linked glucose substituted, encoded by IKE_RS23080.
- Anteisopentadecanoyllipoteichoic acid (n=24), linked, unsubstituted + 24 UDPglucose ⇌ Anteisopentadecanoyllipoteichoic acid (n=24), linked, glucose substituted + 24 H+ + 24 UDP in the cytosol. Anteisopentadecanoyl-lipoteichoic acid synthesis n=24 linked glucose substituted, encoded by IKE_RS23080.
- Isotetradecanoyllipoteichoic acid (n=24), linked, unsubstituted + 24 UDPglucose ⇌ 24 H+ + Isotetradecanoyllipoteichoic acid (n=24), linked, glucose substituted + 24 UDP in the cytosol. Isotetradecanoyl-lipoteichoic acid synthesis n=24 linked glucose substituted, encoded by IKE_RS23080.
- Isopentadecanoyllipoteichoic acid (n=24), linked, unsubstituted + 24 UDPglucose ⇌ 24 H+ + Isopentadecanoyllipoteichoic acid (n=24), linked, glucose substituted + 24 UDP in the cytosol. Isopentadecanoyl-lipoteichoic acid synthesis n=24 linked glucose substituted, encoded by IKE_RS23080.
- Isohexadecanoyllipoteichoic acid (n=24), linked, unsubstituted + 24 UDPglucose ⇌ 24 H+ + Isohexadecanoyllipoteichoic acid (n=24), linked, glucose substituted + 24 UDP in the cytosol. Isohexadecanoyl-lipoteichoic acid synthesis n=24 linked glucose substituted, encoded by IKE_RS23080.
- 24 D-alanine + 24 ATP + Myristoyllipoteichoic acid (n=24), linked, unsubstituted → 24 AMP + 24 H2O + Myristoyllipoteichoic acid (n=24), linked, D-alanine substituted + 24 Diphosphate in the cytosol. Myristoyl-lipoteichoic acid synthesis n=24 unlinked D-alanine substituted, encoded by IKE_RS01735 or IKE_RS09085.
- 24 D-alanine + 24 ATP + Palmitoyllipoteichoic acid (n=24), linked, unsubstituted → 24 AMP + 24 H2O + Palmitoyllipoteichoic acid (n=24), linked, D-alanine substituted + 24 Diphosphate in the cytosol. Palmitoyl-lipoteichoic acid synthesis n=24 unlinked D-alanine substituted, encoded by IKE_RS01735 or IKE_RS09085.
- Anteisopentadecanoyllipoteichoic acid (n=24), linked, unsubstituted + 24 D-alanine + 24 ATP → Anteisopentadecanoyllipoteichoic acid (n=24), linked, D-alanine substituted + 24 AMP + 24 H2O + 24 Diphosphate in the cytosol. Anteisopentadecanoyl-lipoteichoic acid synthesis n=24 unlinked D-alanine substituted, encoded by IKE_RS09085 or IKE_RS01735.
- 24 D-alanine + 24 ATP + Isotetradecanoyllipoteichoic acid (n=24), linked, unsubstituted → 24 AMP + 24 H2O + Isotetradecanoyllipoteichoic acid (n=24), linked, D-alanine substituted + 24 Diphosphate in the cytosol. Isotetradecanoyl-lipoteichoic acid synthesis n=24 unlinked D-alanine substituted, encoded by IKE_RS01735 or IKE_RS09085.
- 24 D-alanine + 24 ATP + Isopentadecanoyllipoteichoic acid (n=24), linked, unsubstituted → 24 AMP + 24 H2O + Isopentadecanoyllipoteichoic acid (n=24), linked, D-alanine substituted + 24 Diphosphate in the cytosol. Isopentadecanoyl-lipoteichoic acid synthesis n=24 unlinked D-alanine substituted, encoded by IKE_RS01735 or IKE_RS09085.
- 24 D-alanine + 24 ATP + Isohexadecanoyllipoteichoic acid (n=24), linked, unsubstituted → 24 AMP + 24 H2O + Isohexadecanoyllipoteichoic acid (n=24), linked, D-alanine substituted + 24 Diphosphate in the cytosol. Isohexadecanoyl-lipoteichoic acid synthesis n=24 unlinked D-alanine substituted, encoded by IKE_RS09085 or IKE_RS01735.
- Myristoyllipoteichoic acid (n=24), linked, unsubstituted + 24 UDP-N-acetyl-alpha-D-glucosamine(2-) ⇌ 24 H+ + Myristoyllipoteichoic acid (n=24), linked, N-acetyl-D-glucosamine + 24 UDP in the cytosol. myristoyl-lipoteichoic acid synthesis (n=24), linked, N-acetylglucosamine substituted (EC 2.7.8.-), encoded by IKE_RS21950.
- Palmitoyllipoteichoic acid (n=24), linked, unsubstituted + 24 UDP-N-acetyl-alpha-D-glucosamine(2-) ⇌ 24 H+ + Palmitoyllipoteichoic acid (n=24), linked, N-acetyl-D-glucosamine + 24 UDP in the cytosol. palmitoyl-lipoteichoic acid synthesis (n=24), linked, N-acetylglucosamine substituted (EC 2.7.8.-), encoded by IKE_RS21950.
- Anteisopentadecanoyllipoteichoic acid (n=24), linked, unsubstituted + 24 UDP-N-acetyl-alpha-D-glucosamine(2-) ⇌ Anteisopentadecanoyllipoteichoic acid (n=24), linked, N-acetyl-D-glucosamine + 24 H+ + 24 UDP in the cytosol. anteisopentadecanoyl-lipoteichoic acid synthesis (n=24), linked, N-acetylglucosamine substituted (EC 2.7.8.-), encoded by IKE_RS21950.
- Isotetradecanoyllipoteichoic acid (n=24), linked, unsubstituted + 24 UDP-N-acetyl-alpha-D-glucosamine(2-) ⇌ 24 H+ + Isotetradecanoyllipoteichoic acid (n=24), linked, N-acetyl-D-glucosamine + 24 UDP in the cytosol. isotetradecanoyl-lipoteichoic acid synthesis (n=24), linked, N-acetylglucosamine substituted (EC 2.7.8.-), encoded by IKE_RS21950.
- Isopentadecanoyllipoteichoic acid (n=24), linked, unsubstituted + 24 UDP-N-acetyl-alpha-D-glucosamine(2-) ⇌ 24 H+ + Isopentadecanoyllipoteichoic acid (n=24), linked, N-acetyl-D-glucosamine + 24 UDP in the cytosol. isopentadecanoyl-lipoteichoic acid synthesis (n=24), linked, N-acetylglucosamine substituted (EC 2.7.8.-), encoded by IKE_RS21950.
- Isohexadecanoyllipoteichoic acid (n=24), linked, unsubstituted + 24 UDP-N-acetyl-alpha-D-glucosamine(2-) ⇌ 24 H+ + Isohexadecanoyllipoteichoic acid (n=24), linked, N-acetyl-D-glucosamine + 24 UDP in the cytosol. isohexadecanoyl-lipoteichoic acid synthesis (n=24), linked, N-acetylglucosamine substituted (EC 2.7.8.-), encoded by IKE_RS21950.
- H+ + NADPH + UDP-N-acetyl-3-O-(1-carboxyvinyl)-D-glucosamine → NADP+ + UDP-N-acetylmuramate in the cytosol. UDP-N-acetylenolpyruvoylglucosamine reductase (EC 1.1.1.158), encoded by IKE_RS21395 or IKE_RS14965 or IKE_RS03105 or WP_000946323.1.
- L-alanine + ATP + UDP-N-acetylmuramate → ADP + H+ + phosphate + UDP-N-acetylmuramoyl-L-alanine in the cytosol. UDP-N-acetylmuramoyl-L-alanine synthetase (EC 6.3.2.8), encoded by IKE_RS27685 or WP_016125822.1.
- ATP + D-Glutamate + UDP-N-acetylmuramoyl-L-alanine → ADP + H+ + phosphate + UDP-N-acetylmuramoyl-L-alanyl-D-glutamate in the cytosol. UDP-N-acetylmuramoyl-L-alanyl-D-glutamate synthetase (EC 6.3.2.9), encoded by IKE_RS14980 or WP_000860115.1.
- ATP + L-lysine + UDP-N-acetylmuramoyl-L-alanyl-D-glutamate ⇌ ADP + H+ + phosphate + UDP-N-acetylmuramoyl-L-alanyl-alpha-D-glutamyl-L-lysine in the cytosol. UDP-N-acetylmuramoyl-L-alanyl-D-glutamate:L-lysine ligase, encoded by WP_000366599.1 or WP_000642750.1 or IKE_RS24555.
- meso-2,6-Diaminoheptanedioate + ATP + UDP-N-acetylmuramoyl-L-alanyl-D-glutamate → ADP + H+ + phosphate + UDP-N-acetylmuramoyl-L-alanyl-D-gamma-glutamyl-meso-2,6-diaminopimelate in the cytosol. UDP-N-acetylmuramoyl-L-alanyl-D-glutamyl-meso-2,6-diaminopimelate synthetase (EC 6.3.2.13), encoded by IKE_RS14990.
- D-Alanyl-D-alanine + ATP + UDP-N-acetylmuramoyl-L-alanyl-D-gamma-glutamyl-meso-2,6-diaminopimelate → ADP + H+ + phosphate + UDP-N-acetylmuramoyl-L-alanyl-D-glutamyl-meso-2,6-diaminopimeloyl-D-alanyl-D-alanine in the cytosol. UDP-N-acetylmuramoyl-L-alanyl-D-glutamyl-meso-2,6-diaminopimeloyl-D-alanyl-D-alanine synthetase (EC 6.3.2.15), no gene assigned.
- Farnesyl diphosphate + 8 Isopentenyl diphosphate → 8 Diphosphate + Undecaprenyl diphosphate in the cytosol. Undecaprenyl diphosphate synthase (EC 2.5.1.31), encoded by IKE_RS14525.
- 2-Octaprenyl-6-methoxy-1,4-benzoquinone + S-Adenosyl-L-methionine → 2-Octaprenyl-3-methyl-6-methoxy-1,4-benzoquinone + S-Adenosyl-L-homocysteine + H+ in the cytosol. URFGTT (EC 2.1.1.-), encoded by 1053243.3.1087_13.peg or 1053243.3.496_13.peg.